Amino sugar and nucleotide sugar metabolism in an organism or community that the file does not name
Subsystem of MEint4252 (joshamilton/Hamilton_acI_2017), a genome-scale metabolic model of an organism or community that the file does not name. It holds 6 reactions and 6 genes.
The model file names no subsystems; reactions are grouped by the subsystem or pathway that their identifiers have in BiGG, VMH, KEGG or MetaCyc, so a group may be only a fragment of its pathway.

reaction | equation | compartment | EC | gene rule | PMID
rxn03638_c: Acetyl-CoA:D-glucosamine-1-phosphate N-acetyltransferase | D-Glucosamine1-phosphate -> N-Acetyl-D-glucosamine1-phosphate | cytosol | 2.3.1.157 | MEint4252_CDS_1674 and MEint4252_CDS_1674 | -
rxn00293_c: UTP:N-acetyl-alpha-D-glucosamine-1-phosphate uridylyltransferase | UTP + N-Acetyl-D-glucosamine1-phosphate <-> UDP-N-acetylglucosamine | cytosol | 2.7.7.23 | MEint4252_CDS_1674 and MEint4252_CDS_1674 | -
rxn00461_c: Phosphoenolpyruvate:UDP-N-acetyl-D-glucosamine | UDP-N-acetylglucosamine + Phosphoenolpyruvate <-> UDP-N-acetylglucosamine enolpyruvate | cytosol | 2.5.1.7 | MEint4252_CDS_1966 | -
rxn02285_c: UDP-N-acetylmuramate:NADP+ oxidoreductase | UDP-MurNAc <-> UDP-N-acetylglucosamine enolpyruvate | cytosol | 1.1.1.158, 1.3.1.98 | MEint4252_CDS_1349 | -
rxn00295_c: UDP-N-acetyl-D-glucosamine 4-epimerase | UDP-N-acetylglucosamine <-> UDP-N-acetyl-D-galactosamine | cytosol | 5.1.3.2, 5.1.3.7 | MEint4252_CDS_1848 or MEint4252_CDS_1224 | -
rxn01485_c: D-Glucosamine 1-phosphate 1,6-phosphomutase | D-Glucosamine1-phosphate <-> D-Glucosamine phosphate | cytosol | 5.4.2.10 | MEint4252_CDS_1236 | -

Genes: MEint4252_CDS_1674, MEint4252_CDS_1966, MEint4252_CDS_1848, MEint4252_CDS_1224, MEint4252_CDS_1236, MEint4252_CDS_1349